# Integrated stress response (ISR) signaling pathway - Coxiella burnetii CbuK_Q154
KEGG pathway cbc04156
Organism: Coxiella burnetii CbuK_Q154 (Prokaryotes > Bacteria > other Gammaproteobacteria > Coxiella)
Derived from the reference map by orthology, which does not show that the pathway is active here.
Class: Cellular Processes > Cell growth and death

Genes
* htpG (CbuK_0505): chaperone protein [K04079]
* CbuK_0140: tRNA-Met [K14230]
* CbuK_0600: tRNA-Met [K14230]
* CbuK_1828: tRNA-Met [K14230]
* dnaK (CbuK_1153): chaperone protein [K04043]
* groEL (CbuK_0291): 60 kDa chaperonin GROEL [K04077; EC 5.6.1.7]
